De Novo Triacylglycerol Biosynthesis TG(19:0/i-21:0/a-13:0) (SMP0105325, PW106366)

Organism: Rattus norvegicus
Category: Metabolic

Summary
A triglyceride (TG, triacylglycerol, TAG, or triacylglyceride) is an ester derived from glycerol and three fatty acids. Triglycerides are the main constituents of body fat in humans and other animals, as well as vegetable fat. They are also present in the blood to enable the bidirectional transference of adipose fat and blood glucose from the liver, and are a major component of human skin oils (Wikipedia). De novo biosynthesis of triglycerides is also known as the phosphatidic acid pathway, and it is mainly associated with the liver and adipose tissue. All membrane-localized enzymes are coloured dark green in the image. First, dihydroxyacetone phosphate (or glycerone phosphate) from glycolysis is used by the cytosolic enzyme glycerol-3-phosphate dehydrogenase [NAD(+)] to synthesize sn-glycerol 3-phosphate. Second, the mitochondrial outer membrane enzyme glycerol-3-phosphate acyltransferase esterifies an acyl-group to the sn-1 position of sn-glycerol 3-phosphate to form 1-acyl-sn-glycerol 3-phosphate (lysophosphatidic acid or LPA). The next three steps are localized to the endoplasmic reticulum membrane. The enzyme 1-acyl-sn-glycerol-3-phosphate acyltransferase converts LPA into phosphatidic acid (1,2-diacyl-sn-glycerol 3-phosphate) by esterifying an acyl-group to the sn-2 position of the glycerol backbone. Next, magnesium-dependent phosphatidate phosphatase catalyzes the conversion of phosphatidic acid into diacylglycerol. Last, the enzyme diacylglycerol O-acyltransferase synthesizes triacylglycerol from diacylglycerol and a fatty acyl-CoA.

Proteins
Glycerol-3-phosphate dehydrogenase [NAD(+)] (Gpd1l, D3ZAP9); Glycerol-3-phosphate acyltransferase 2, mitochondrial (Gpat2, D3ZI76); 1-acylglycerol-3-phosphate O-acyltransferase 1; Lipin 2; Diacylglycerol O-acyltransferase 1 (Dgat1, Q9ERM3)

Metabolites
Anteisotridecanoyl-CoA; Coenzyme A; DG(19:0/i-21:0/0:0); Dihydroxyacetone phosphate; Glycerol 3-phosphate; Hydrogen Ion; Isoheneicosanoyl-CoA; LPA(19:0/0:0); NAD; NADH; Nonadecanoyl-CoA; PA(19:0/i-21:0); Phosphate; TG(19:0/i-21:0/a-13:0); Water

Reactions
1. NADH + Dihydroxyacetone phosphate + Hydrogen Ion => NAD + Glycerol 3-phosphate; catalyst: Glycerol-3-phosphate dehydrogenase [NAD(+)], cytoplasmic (Gpd1l)
2. Nonadecanoyl-CoA + Glycerol 3-phosphate => Coenzyme A + LPA(19:0/0:0); catalyst: Glycerol-3-phosphate acyltransferase 2, mitochondrial (Gpat2)
3. Transport: LPA(19:0/0:0) [Mitochondrial Outer Membrane] => LPA(19:0/0:0) [Endoplasmic Reticulum Membrane]
4. Isoheneicosanoyl-CoA + LPA(19:0/0:0) => Coenzyme A + PA(19:0/i-21:0); catalyst: 1-acylglycerol-3-phosphate O-acyltransferase 1
5. Water + PA(19:0/i-21:0) => DG(19:0/i-21:0/0:0) + Phosphate; catalyst: Lipin 2
6. Anteisotridecanoyl-CoA + DG(19:0/i-21:0/0:0) => Coenzyme A + TG(19:0/i-21:0/a-13:0); catalyst: Diacylglycerol O-acyltransferase (Dgat1)

Linked pathways
Glycolysis via Dihydroxyacetone phosphate